EMBL GEMs Propionibacterium humerusii P08: Exchange and demand reactions
Organism: Propionibacterium humerusii P08
161 reactions.

Boundary reactions, extracellular space, both ways: (S)-Propane-1,2-diol; D-Glucose; H2O; 2',3'-Cyclic AMP; 2',3'-Cyclic CMP; 2',3'-Cyclic GMP; 2',3'-Cyclic UMP; 2-Dehydro-D-gluconate; H+; 2 Hydroxymethyl phenol; 2-Oxobutanoate; L-Leucine; 3 Hydroxyphenylacetic acid; L-alanine-D-glutamate-meso-2,6-diaminoheptanedioate; L-Alanine; Chloride; L-Arabinose; 4-Aminobutanoate; Acetaldehyde; N-Acetyl-D-glucosamine; Acetate; Choline; N-Acetylmuramate; N-Acetylneuraminate; Phosphate; R Acetoin; Adenosine; Inosine; Ammonium; Adenine; 2-Oxoglutarate; L-Malate; D-Alanyl-D-alanine; L-Asparagine; L-Cysteine; D-Alanine; L-Glutamine; Glycine; L-Serine; L-Threonine; Cys-Gly; Maltose; Amylose (n=300 repeat units, alpha-1,4-glc); N-Acetyl-D-glucosamine(anhydrous)N-Acetylmuramic acid; D Arabinose; Fe3+; Arbutin; L-Lysine; Ornithine; L-Aspartate; L-Phenylalanine; Potassium; L-Proline; Beta-Alanine; Cellobiose; Methanol; Alpha Methyl D glucoside; Beta Methylglucoside; Butyrate (n-C4:0); Benzoate; Calcium; Cellulose (n=6 repeating units); Magnesium; Mn2+; Co2+; Zinc; Succinate; Formate; CO2; L-Carnitine; Cytosine; Cu2+; O2; L-Glutamate; Cytidine; Deoxyadenosine; Decanoate (n-C10:0); Dihydroxyacetone; D-Lactate; Deoxyribose; D-Serine; D-Galacturonate; Ethanolamine; Ethanol; H2; Formaldehyde; Fe2+; Folate; D-Fructose; L-Fucose; Fumarate; D-Galactose; L-Galactonate; Galactitol; D-Glucosamine; D-Glucuronate; Glycerol 3-phosphate; D-Glyceraldehyde; Glycine betaine; Glycolate; Glycogen (n=1500 repeat units) (glc alpha 1,4/6 glc); Glycerol; Guanosine; Guanine; Hydrogen sulfide; Protoheme; L-Histidine; 4-Hydroxyphenylacetate; Hydroquinone; Hypoxanthine; Isobutyrate; L-Isoleucine; Myo-Inositol; Lactose; L-Lactate; Maltoheptaose; D-Mannose; Two linked disacharide pentapeptide murein units (uncrosslinked, middle of chain); Two disacharide linked murein units, pentapeptide crosslinked tetrapeptide (A2pm->D-ala) (middle of chain); Two disacharide linked murein units, pentapeptide corsslinked tripeptide (A2pm->A2pm) (middle of chain); Three linked disacharide pentapeptide murein units (uncrosslinked, middle of chain); Three disacharide linked murein units (pentapeptide crosslinked tetrapeptide (A2pm->D-ala) tetrapeptide corsslinked tetrapeptide (A2pm->D-ala)) (middle of chain); Melibiose; L-Methionine; Molybdate; Undecaprenyl-diphospho-N-acetylmuramoyl-(N-acetylglucosamine)-L-ala-D-glu-meso-2,6-diaminopimeloyl-D-ala-D-ala; Undecaprenyl diphosphate; Nitrous oxide; NMN; Nitrite; Nitrate; Nitric oxide; Uridine; Octanoate (n-C8:0); Propionate (n-C3:0); L-Prolinylglycine; Pyruvate; Sulfate; L-Tryptophan; L-Tyrosine; L-Valine; Spermidine; Urea; Salicin; D-Sorbitol; Shikimate; Sulfite; Sucrose; Thymine; Trimethylamine.
Boundary reactions, extracellular space, both ways: Trimethylamine N-oxide; Toluene; Thiosulfate; Tetradecenoate (n-C14:1); Uracil; Xanthosine; L-Xylulose.
Boundary reactions, cytosol, leaves the system: 4-Hydroxy-benzyl alcohol; Bis-molybdopterin guanine dinucleotide; 4-hydroxy-5-methyl-3(2H)-furanone; Siroheme.